# Biosynthesis of secondary metabolites - Marinomonas profundi (part 2 of 2)
KEGG pathway mprf01110
Organism: Marinomonas profundi (Prokaryotes > Bacteria > other Gammaproteobacteria > Marinomonas)
Projected from a reference pathway through KEGG orthologs, so not all of it need apply to this organism.

Further reactions
* Phosphoenolpyruvate <=> 3-Phosphonopyruvate (R00661, EC 5.4.2.9). Catalysed by phosphoenolpyruvate phosphomutase / 2-hydroxyethylphosphonate cytidylyltransferase: aepX (J8N69_05410).
* 3-Phosphonopyruvate <=> Phosphonoacetaldehyde. 3-Phosphonopyruvate <=> Phosphonoacetaldehyde + CO2 (R04053, EC 4.1.1.82). Catalysed by phosphonopyruvate decarboxylase: aepY (J8N69_05405).
* 2-Hydroxyethylphosphonate <=> Cytidine 5'-{[hydroxy(2-hydroxyethyl)phosphonoyl]phosphate}. 2-Hydroxyethylphosphonate + CTP <=> Cytidine 5'-{[hydroxy(2-hydroxyethyl)phosphonoyl]phosphate} + Diphosphate (R12498, EC 2.7.7.104). Catalysed by phosphoenolpyruvate phosphomutase / 2-hydroxyethylphosphonate cytidylyltransferase: aepX.
* L-Arogenate <=> L-Phenylalanine. L-Arogenate <=> L-Phenylalanine + H2O + CO2 (R00691, EC 4.2.1.51). Catalysed by prephenate dehydratase: J8N69_12600; chorismate mutase / prephenate dehydratase: pheA.
* 3-Dehydroshikimate <=> 3,4-Dihydroxybenzoate. 3-Dehydroshikimate <=> 3,4-Dihydroxybenzoate + H2O (R01627, EC 4.2.1.118). Catalysed by 3-dehydroshikimate dehydratase: J8N69_05945.
* L-Glutamate + L-Cysteine => gamma-L-Glutamyl-L-cysteine. ATP + L-Glutamate + L-Cysteine <=> ADP + Orthophosphate + gamma-L-Glutamyl-L-cysteine (R00894, EC 6.3.2.2). Catalysed by glutamate---cysteine ligase: J8N69_04370.
* trans,trans-Farnesyl diphosphate <=> di-trans,poly-cis-Undecaprenyl diphosphate. trans,trans-Farnesyl diphosphate + 8 Isopentenyl diphosphate <=> di-trans,poly-cis-Undecaprenyl diphosphate + 8 Diphosphate (R06447, EC 2.5.1.31). Catalysed by undecaprenyl diphosphate synthase: J8N69_01885.
* trans,trans-Farnesyl diphosphate <=> all-trans-Octaprenyl diphosphate. trans,trans-Farnesyl diphosphate + 5 Isopentenyl diphosphate <=> all-trans-Octaprenyl diphosphate + 5 Diphosphate (R09248, EC 2.5.1.90). Catalysed by octaprenyl-diphosphate synthase: J8N69_06855.
* Acyl-carrier protein + Malonyl-CoA <=> Malonyl-[acyl-carrier protein]. Malonyl-CoA + Acyl-carrier protein <=> CoA + Malonyl-[acyl-carrier protein] (R01626, EC 2.3.1.39). Catalysed by [acyl-carrier-protein] S-malonyltransferase: fabD (J8N69_16610).
* Acetyl-CoA <=> Malonyl-CoA. ATP + Acetyl-CoA + HCO3- <=> ADP + Orthophosphate + Malonyl-CoA (R00742, EC 6.4.1.2). Catalysed by acetyl-CoA carboxylase, biotin carboxylase subunit: accC (J8N69_12700); acetyl-CoA carboxylase carboxyl transferase subunit alpha: accA (J8N69_01825); acetyl-CoA carboxylase carboxyl transferase subunit beta: J8N69_15010; acetyl-CoA carboxylase biotin carboxyl carrier protein: J8N69_12705.
* Acetate <=> Acetyl-CoA. ATP + Acetate + CoA <=> AMP + Diphosphate + Acetyl-CoA (R00235, EC 6.2.1.1). Catalysed by acetyl-CoA synthetase: acs (J8N69_12585).
* Propanoyl-CoA + Acetyl-CoA <=> 2-Methylacetoacetyl-CoA. Propanoyl-CoA + Acetyl-CoA <=> CoA + 2-Methylacetoacetyl-CoA (R00927, EC 2.3.1.16). Catalysed by acetyl-CoA acyltransferase: fadA.
* cis-beta-D-Glucosyl-2-hydroxycinnamate <=> cis-2-Hydroxycinnamate. cis-beta-D-Glucosyl-2-hydroxycinnamate + H2O <=> cis-2-Hydroxycinnamate + D-Glucose (R04998, EC 3.2.1.21). Catalysed by beta-glucosidase: J8N69_14160; beta-glucosidase: J8N69_07155.
* Acetaldehyde <=> Acetate. Acetaldehyde + NADP+ + H2O <=> Acetate + NADPH + H+ (R00711, EC 1.2.1.-). Catalysed by aldehyde dehydrogenase: J8N69_02965.
* Malonyl-CoA <=> Dodecanoyl-[acyl-carrier protein]. Malonyl-CoA + Acetyl-CoA <=> Dodecanoyl-[acyl-carrier protein] (R11671). Catalysed by 3-oxoacyl-[acyl-carrier protein] reductase: fabG (J8N69_16605); [acyl-carrier-protein] S-malonyltransferase: fabD.
* 4-Hydroxybenzoyl-CoA <=> 4-Hydroxybenzoate. 4-Hydroxybenzoyl-CoA + H2O <=> 4-Hydroxybenzoate + CoA (R01301, EC 3.1.2.23). Catalysed by 4-hydroxybenzoyl-CoA thioesterase: J8N69_12535.
* L-Aspartate <=> Oxaloacetate. L-Aspartate + 2-Oxoglutarate <=> Oxaloacetate + L-Glutamate (R00355, EC 2.6.1.1). Catalysed by aspartate aminotransferase: J8N69_11835.
* Oxaloacetate <=> Phosphoenolpyruvate. ATP + Oxaloacetate <=> ADP + Phosphoenolpyruvate + CO2 (R00341, EC 4.1.1.49). Catalysed by phosphoenolpyruvate carboxykinase (ATP): J8N69_03925.
* Pyruvate <=> Phosphoenolpyruvate. ATP + Pyruvate + H2O <=> AMP + Phosphoenolpyruvate + Orthophosphate (R00199, EC 2.7.9.2). Catalysed by pyruvate, water dikinase: ppsA (J8N69_01600).
* Pyruvate <=> Phosphoenolpyruvate. ATP + Pyruvate <=> ADP + Phosphoenolpyruvate (R00200, EC 2.7.1.40). Catalysed by pyruvate kinase: pyk (J8N69_11910).
* Pyruvate <=> Acetyl-CoA. Pyruvate + CoA + NAD+ <=> Acetyl-CoA + CO2 + NADH + H+ (R00209, EC 1.2.1.104). Catalysed by pyruvate dehydrogenase E1 component: aceE (J8N69_15650); dihydrolipoyl dehydrogenase: lpdA; pyruvate dehydrogenase E2 component (dihydrolipoyllysine-residue acetyltransferase): aceF (J8N69_15655).
* Sinapyl alcohol <=> Syringyl lignin (R03919, EC 1.11.1.21). Catalysed by catalase-peroxidase: katG (J8N69_01210).
* L-Tyrosine <=> 3-(4-Hydroxyphenyl)pyruvate. L-Tyrosine + 2-Oxoglutarate <=> 3-(4-Hydroxyphenyl)pyruvate + L-Glutamate (R00734, EC 2.6.1.1, 2.6.1.57, 2.6.1.9). Catalysed by aspartate aminotransferase: J8N69_11835; histidinol-phosphate aminotransferase: J8N69_12335; aromatic-amino-acid transaminase: J8N69_07765.
* Coniferyl alcohol <=> Guaiacyl lignin (R02596, EC 1.11.1.21). Catalysed by catalase-peroxidase: katG.
* 4-Coumaryl alcohol <=> p-Hydroxyphenyl lignin (R04007, EC 1.11.1.21). Catalysed by catalase-peroxidase: katG.
* Dimethylallyl diphosphate <=> tRNA containing 6-isopentenyladenosine. Dimethylallyl diphosphate + tRNA adenine <=> Diphosphate + tRNA containing 6-isopentenyladenosine (R01122, EC 2.5.1.75). Catalysed by tRNA dimethylallyltransferase: miaA (J8N69_14525).
* Dimethylallyl diphosphate <=> 1-Hydroxy-2-methyl-2-butenyl 4-diphosphate. Dimethylallyl diphosphate + 2 Oxidized ferredoxin + H2O <=> 1-Hydroxy-2-methyl-2-butenyl 4-diphosphate + 2 Reduced ferredoxin + 2 H+ (R08210, EC 1.17.7.4). Catalysed by 4-hydroxy-3-methylbut-2-en-1-yl diphosphate reductase: ispH.
* Menaquinone <=> Menaquinol. Menaquinone + H+ + NADH <=> Menaquinol + NAD+ (R02964, EC 1.6.5.2). Catalysed by NAD(P)H dehydrogenase (quinone): wrbA (J8N69_06775), wrbA (J8N69_15465); NAD(P)H dehydrogenase (quinone): J8N69_07995.
* Phylloquinol <=> Phylloquinone. Phylloquinone + NADH + H+ <=> Phylloquinol + NAD+ (R03816, EC 1.6.5.2). Catalysed by NAD(P)H dehydrogenase (quinone): wrbA; NAD(P)H dehydrogenase (quinone): J8N69_07995.
* L-Valine <=> 3-Methyl-2-oxobutanoic acid. L-Valine + Pyruvate <=> 3-Methyl-2-oxobutanoic acid + L-Alanine (R01215, EC 2.6.1.66). Catalysed by alanine-synthesizing transaminase: J8N69_15715.
* 2-Oxoglutarate <=> Succinyl-CoA. 2-Oxoglutarate + CoA + NAD+ <=> Succinyl-CoA + CO2 + NADH + H+ (R08549, EC 1.2.1.105). Catalysed by 2-oxoglutarate dehydrogenase E1 component: J8N69_00290; dihydrolipoyl dehydrogenase: lpdA; 2-oxoglutarate dehydrogenase E2 component (dihydrolipoamide succinyltransferase): odhB (J8N69_00285).
* L-Glutamate <=> 2-Oxoglutarate. 2 L-Glutamate + NADP+ <=> L-Glutamine + 2-Oxoglutarate + NADPH + H+ (R00114, EC 1.4.1.13). Catalysed by glutamate synthase (NADPH) large chain: gltB (J8N69_06580); glutamate synthase (NADPH) small chain: J8N69_06575.
* L-Glutamate <=> L-Glutamyl 5-phosphate. ATP + L-Glutamate <=> ADP + L-Glutamyl 5-phosphate (R00239, EC 2.7.2.11). Catalysed by glutamate 5-kinase: J8N69_06835.
* L-Glutamate <=> N-Acetyl-L-glutamate. Acetyl-CoA + L-Glutamate <=> CoA + N-Acetyl-L-glutamate (R00259, EC 2.3.1.1). Catalysed by glutamate N-acetyltransferase / amino-acid N-acetyltransferase: argJ (J8N69_14665); amino-acid N-acetyltransferase: argA (J8N69_12045).
* N-Acetyl-L-glutamate <=> N-Acetyl-L-glutamate 5-phosphate. ATP + N-Acetyl-L-glutamate <=> ADP + N-Acetyl-L-glutamate 5-phosphate (R02649, EC 2.7.2.8). Catalysed by acetylglutamate kinase: argB (J8N69_10035).
* L-Glutamate + L-Aspartate 4-semialdehyde <=> 2-Oxoglutarate + L-2,4-Diaminobutanoate (R06977, EC 2.6.1.76). Catalysed by diaminobutyrate-2-oxoglutarate transaminase: J8N69_00025, ectB (J8N69_03200).
* Uroporphyrinogen I <=> Coproporphyrinogen I. Uroporphyrinogen I <=> Coproporphyrinogen I + 4 CO2 (R04972, EC 4.1.1.37). Catalysed by uroporphyrinogen decarboxylase: hemE.
* Protoporphyrin <=> Magnesium protoporphyrin. ATP + Protoporphyrin + Magnesium cation + H2O <=> ADP + Orthophosphate + Magnesium protoporphyrin + 2 H+ (R03877, EC 6.6.1.1). Catalysed by magnesium chelatase subunit D: J8N69_03330.
* Heme <=> Heme O. Heme + H2O + trans,trans-Farnesyl diphosphate <=> Heme O + Diphosphate (R07411, EC 2.5.1.141). Catalysed by heme o synthase: cyoE (J8N69_08395).
* 3-Phospho-D-glycerate <=> 3-Phospho-D-glyceroyl phosphate. ATP + 3-Phospho-D-glycerate <=> ADP + 3-Phospho-D-glyceroyl phosphate (R01512, EC 2.7.2.3). Catalysed by phosphoglycerate kinase: J8N69_07255.
* 3-Phospho-D-glycerate <=> 3-Phosphonooxypyruvate. 3-Phospho-D-glycerate + NAD+ <=> 3-Phosphonooxypyruvate + NADH + H+ (R01513, EC 1.1.1.95). Catalysed by D-3-phosphoglycerate dehydrogenase / 2-oxoglutarate reductase: J8N69_01220, serA (J8N69_07215).
* L-Serine <=> Pyruvate. L-Serine <=> Pyruvate + Ammonia (R00220, EC 4.3.1.17, 4.3.1.19). Catalysed by L-serine dehydratase: J8N69_02960; threonine dehydratase: ilvA (J8N69_06755).
* L-Serine <=> O-Phospho-L-serine. O-Phospho-L-serine + H2O <=> L-Serine + Orthophosphate (R00582, EC 3.1.3.3). Catalysed by phosphoserine phosphatase: serB (J8N69_01720).
* O-Phospho-L-serine <=> 3-Phosphonooxypyruvate. O-Phospho-L-serine + 2-Oxoglutarate <=> 3-Phosphonooxypyruvate + L-Glutamate (R04173, EC 2.6.1.52). Catalysed by phosphoserine aminotransferase: serC (J8N69_00585).
* L-Cystathionine <=> L-Homocysteine. L-Cystathionine + H2O <=> L-Homocysteine + Ammonia + Pyruvate (R01286, EC 4.4.1.13). Catalysed by cysteine-S-conjugate beta-lyase: J8N69_03965.
* L-Homocysteine <=> L-Methionine. 5-Methyltetrahydrofolate + L-Homocysteine <=> Tetrahydrofolate + L-Methionine (R00946, EC 2.1.1.13). Catalysed by 5-methyltetrahydrofolate--homocysteine methyltransferase: metH (J8N69_16275).
* 2-(2'-Methylthio)ethylmalic acid <=> 3-(2'-Methylthio)ethylmalic acid (R08620, EC 4.2.1.170). Catalysed by 3-isopropylmalate/(R)-2-methylmalate dehydratase large subunit: leuC.
* 2-Oxo-5-methylthiopentanoic acid <=> Homomethionine. 2-Oxo-5-methylthiopentanoic acid + L-Amino acid <=> Homomethionine + 2-Oxo acid (R08622, EC 2.6.1.-). Catalysed by branched-chain amino acid aminotransferase: J8N69_01325.
* L-Homocysteine <=> L-Methionine. 5-Methyltetrahydropteroyltri-L-glutamate + L-Homocysteine <=> Tetrahydropteroyltri-L-glutamate + L-Methionine (R04405, EC 2.1.1.14). Catalysed by 5-methyltetrahydropteroyltriglutamate--homocysteine methyltransferase: J8N69_09515.
* D-Glycerate <=> 2-Phospho-D-glycerate. D-Glycerate + ATP <=> 2-Phospho-D-glycerate + ADP (R08572, EC 2.7.1.165). Catalysed by glycerate 2-kinase: J8N69_07905.
* 2-Phospho-D-glycerate <=> Phosphoenolpyruvate. 2-Phospho-D-glycerate <=> Phosphoenolpyruvate + H2O (R00658, EC 4.2.1.11). Catalysed by enolase 1/2/3: eno (J8N69_01775).
* 2-Phospho-D-glycerate <=> 3-Phospho-D-glycerate (R01518, EC 5.4.2.12). Catalysed by 2,3-bisphosphoglycerate-independent phosphoglycerate mutase: J8N69_10375.
* Ammonia <=> L-Glutamine. L-Glutamine + H2O <=> L-Glutamate + Ammonia (R00256, EC 3.5.1.2, 6.3.5.5). Catalysed by glutaminase: glsB (J8N69_05195); carbamoyl-phosphate synthase large subunit: carB; carbamoyl-phosphate synthase small subunit: carA.
* L-Proline <=> (S)-1-Pyrroline-5-carboxylate. L-Proline + NAD+ <=> (S)-1-Pyrroline-5-carboxylate + NADH + H+ (R01248, EC 1.5.1.2). Catalysed by pyrroline-5-carboxylate reductase: J8N69_09750.
* L-Proline <=> (S)-1-Pyrroline-5-carboxylate. L-Proline + NADP+ <=> (S)-1-Pyrroline-5-carboxylate + NADPH + H+ (R01251, EC 1.5.1.2). Catalysed by pyrroline-5-carboxylate reductase: J8N69_09750.
* L-Proline <=> (S)-1-Pyrroline-5-carboxylate. L-Proline + Quinone <=> (S)-1-Pyrroline-5-carboxylate + Hydroquinone (R01253, EC 1.5.5.2). Catalysed by RHH-type transcriptional regulator, proline utilization regulon repressor / proline dehydrogenase / delta 1-pyrroline-5-carboxylate dehydrogenase: putA (J8N69_07715).
* ATP + Glycerol <=> ADP + sn-Glycerol 3-phosphate (R00847, EC 2.7.1.30). Catalysed by glycerol kinase: glpK (J8N69_06200).
* CDP-diacylglycerol <=> Phosphatidylserine. CDP-diacylglycerol + L-Serine <=> CMP + Phosphatidylserine (R01800, EC 2.7.8.8). Catalysed by CDP-diacylglycerol---serine O-phosphatidyltransferase: pssA (J8N69_14350); CDP-diacylglycerol---serine O-phosphatidyltransferase: pssA (J8N69_01645).
* Phosphatidylserine <=> Phosphatidylethanolamine. Phosphatidylserine <=> Phosphatidylethanolamine + CO2 (R02055, EC 4.1.1.65). Catalysed by phosphatidylserine decarboxylase: psd (J8N69_14475).
* Phosphatidate <=> CDP-diacylglycerol. CTP + Phosphatidate <=> Diphosphate + CDP-diacylglycerol (R01799, EC 2.7.7.41). Catalysed by phosphatidate cytidylyltransferase: J8N69_01880.
* Phosphatidate <=> 1-Acyl-sn-glycerol 3-phosphate. Phosphatidate + CoA <=> 1-Acyl-sn-glycerol 3-phosphate + Acyl-CoA (R02241, EC 2.3.1.51). Catalysed by 1-acyl-sn-glycerol-3-phosphate acyltransferase: J8N69_06875, J8N69_09240.
* 1,2-Diacyl-sn-glycerol <=> Phosphatidate. ATP + 1,2-Diacyl-sn-glycerol <=> ADP + Phosphatidate (R02240, EC 2.7.1.107). Catalysed by diacylglycerol kinase (ATP): J8N69_06830.
* Phosphatidylcholine <=> (9Z,12Z,15Z)-Octadecatrienoic acid. Phosphatidylcholine + H2O <=> 1-Acyl-sn-glycero-3-phosphocholine + (9Z,12Z,15Z)-Octadecatrienoic acid (R07859, EC 3.1.1.4). Catalysed by phospholipase A1/A2: J8N69_03020.
* Phosphatidylcholine <=> (9Z,12Z,15Z)-Octadecatrienoic acid. Phosphatidylcholine + H2O <=> 2-Acyl-sn-glycero-3-phosphocholine + (9Z,12Z,15Z)-Octadecatrienoic acid (R07860, EC 3.1.1.32). Catalysed by phospholipase A1/A2: J8N69_03020.
* ADP <=> ATP. ATP + NDP <=> ADP + Nucleoside triphosphate (R00331, EC 2.7.4.6). Catalysed by nucleoside-diphosphate kinase: ndk (J8N69_13310).
* L-Glutamate 5-semialdehyde <=> L-Glutamyl 5-phosphate. L-Glutamate 5-semialdehyde + Orthophosphate + NADP+ <=> L-Glutamyl 5-phosphate + NADPH + H+ (R03313, EC 1.2.1.41). Catalysed by glutamate-5-semialdehyde dehydrogenase: J8N69_00550.
* N-Acetyl-L-glutamate 5-semialdehyde <=> N-Acetyl-L-glutamate 5-phosphate. N-Acetyl-L-glutamate 5-semialdehyde + Orthophosphate + NADP+ <=> N-Acetyl-L-glutamate 5-phosphate + NADPH + H+ (R03443, EC 1.2.1.38). Catalysed by N-acetyl-gamma-glutamyl-phosphate reductase: argC (J8N69_13710).
* L-Ornithine <=> Putrescine. L-Ornithine <=> Putrescine + CO2 (R00670, EC 4.1.1.17). Catalysed by ornithine decarboxylase: J8N69_16245.
* sn-Glycerol 3-phosphate <=> Glycerone phosphate. sn-Glycerol 3-phosphate + NAD+ <=> Glycerone phosphate + NADH + H+ (R00842, EC 1.1.1.94). Catalysed by glycerol-3-phosphate dehydrogenase (NAD(P)+): J8N69_16660.
* sn-Glycerol 3-phosphate <=> Glycerone phosphate. sn-Glycerol 3-phosphate + NADP+ <=> Glycerone phosphate + NADPH + H+ (R00844, EC 1.1.1.94). Catalysed by glycerol-3-phosphate dehydrogenase (NAD(P)+): J8N69_16660.
* sn-Glycerol 3-phosphate <=> Glycerone phosphate. sn-Glycerol 3-phosphate + FAD <=> Glycerone phosphate + FADH2 (R00848, EC 1.1.5.3). Catalysed by glycerol-3-phosphate dehydrogenase: glpD (J8N69_06210).
* D-Ribulose 5-phosphate <=> D-Xylulose 5-phosphate (R01529, EC 5.1.3.1). Catalysed by ribulose-phosphate 3-epimerase: rpe (J8N69_11335).
* 2-Polyprenyl-6-methoxy-1,4-benzoquinone <=> 2-Polyprenyl-3-methyl-6-methoxy-1,4-benzoquinone. 2-Polyprenyl-6-methoxy-1,4-benzoquinone + S-Adenosyl-L-methionine <=> 2-Polyprenyl-3-methyl-6-methoxy-1,4-benzoquinone + S-Adenosyl-L-homocysteine (R08774). Catalysed by demethylmenaquinone methyltransferase / 2-methoxy-6-polyprenyl-1,4-benzoquinol methylase: ubiE.
* 2-Polyprenyl-3-methyl-6-methoxy-1,4-benzoquinone <=> 2-Polyprenyl-3-methyl-5-hydroxy-6-methoxy-1,4-benzoquinone. 2-Polyprenyl-3-methyl-6-methoxy-1,4-benzoquinone + Reduced acceptor + Oxygen <=> 2-Polyprenyl-3-methyl-5-hydroxy-6-methoxy-1,4-benzoquinone + Acceptor + H2O (R08775, EC 1.14.13.-). Catalysed by 3-demethoxyubiquinol 3-hydroxylase: coq7.
* D-Fructose 1,6-bisphosphate <=> Glycerone phosphate + D-Glyceraldehyde 3-phosphate (R01068, EC 4.1.2.13). Catalysed by fructose-bisphosphate aldolase, class II: fba (J8N69_07250).
* D-Glyceraldehyde 3-phosphate <=> Glycerone phosphate (R01015, EC 5.3.1.1). Catalysed by triosephosphate isomerase (TIM): J8N69_11155.
* D-Glyceraldehyde 3-phosphate <=> 3-Phospho-D-glyceroyl phosphate. D-Glyceraldehyde 3-phosphate + Orthophosphate + NAD+ <=> 3-Phospho-D-glyceroyl phosphate + NADH + H+ (R01061, EC 1.2.1.12). Catalysed by glyceraldehyde 3-phosphate dehydrogenase (phosphorylating): J8N69_06225, gap (J8N69_11915).
* D-Glyceraldehyde 3-phosphate + D-Fructose 6-phosphate <=> D-Erythrose 4-phosphate + D-Xylulose 5-phosphate. D-Fructose 6-phosphate + D-Glyceraldehyde 3-phosphate <=> D-Erythrose 4-phosphate + D-Xylulose 5-phosphate (R01067, EC 2.2.1.1). Catalysed by transketolase: tkt (J8N69_07265).
* D-Glyceraldehyde 3-phosphate + Sedoheptulose 7-phosphate <=> D-Xylulose 5-phosphate + D-Ribose 5-phosphate. Sedoheptulose 7-phosphate + D-Glyceraldehyde 3-phosphate <=> D-Ribose 5-phosphate + D-Xylulose 5-phosphate (R01641, EC 2.2.1.1). Catalysed by transketolase: tkt.
* D-Ribose 5-phosphate <=> 5-Phospho-alpha-D-ribose 1-diphosphate. ATP + D-Ribose 5-phosphate <=> AMP + 5-Phospho-alpha-D-ribose 1-diphosphate (R01049, EC 2.7.6.1). Catalysed by ribose-phosphate pyrophosphokinase: J8N69_02170, J8N69_10655.
* D-Ribose 5-phosphate <=> D-Ribulose 5-phosphate (R01056, EC 5.3.1.6). Catalysed by ribose 5-phosphate isomerase A: rpiA (J8N69_06760).
* D-Glyceraldehyde 3-phosphate + Sedoheptulose 7-phosphate <=> D-Erythrose 4-phosphate + D-Fructose 6-phosphate. Sedoheptulose 7-phosphate + D-Glyceraldehyde 3-phosphate <=> D-Erythrose 4-phosphate + D-Fructose 6-phosphate (R08575, EC 2.2.1.2). Catalysed by transaldolase: tal (J8N69_15285).
* D-Fructose 6-phosphate <=> D-Fructose 1,6-bisphosphate. D-Fructose 1,6-bisphosphate + H2O <=> D-Fructose 6-phosphate + Orthophosphate (R00762, EC 3.1.3.11). Catalysed by fructose-1,6-bisphosphatase I: J8N69_06770.
* 2-Oxoadipate <=> Glutaryl-CoA. 2-Oxoadipate + CoA + NAD+ <=> Glutaryl-CoA + CO2 + NADH + H+ (R01933, EC 1.2.1.-). Catalysed by dihydrolipoyl dehydrogenase: lpdA; 2-oxoglutarate dehydrogenase E2 component (dihydrolipoamide succinyltransferase): odhB.
* Indole <=> L-Tryptophan. L-Serine + Indole <=> L-Tryptophan + H2O (R00674, EC 4.2.1.20). Catalysed by tryptophan synthase alpha chain: trpA; tryptophan synthase beta chain: trpB.
* L-Arginine <=> Agmatine. L-Arginine <=> Agmatine + CO2 (R00566, EC 4.1.1.19). Catalysed by arginine decarboxylase: speA (J8N69_00490).
* Agmatine <=> N-Carbamoylputrescine. Agmatine + H2O <=> N-Carbamoylputrescine + Ammonia (R01416, EC 3.5.3.12). Catalysed by agmatine deiminase: aguA (J8N69_13730).
* Prephenate <=> 3-(4-Hydroxyphenyl)pyruvate. Prephenate + NAD+ <=> 3-(4-Hydroxyphenyl)pyruvate + CO2 + NADH + H+ (R01728, EC 1.3.1.12). Catalysed by cyclohexadieny/prephenate dehydrogenase / 3-phosphoshikimate 1-carboxyvinyltransferase: J8N69_00575.
* Demethylphosphinothricin <=> N-Acetyldemethylphosphinothricin. Demethylphosphinothricin + Acetyl-CoA <=> N-Acetyldemethylphosphinothricin + CoA (R08871, EC 2.3.1.183). Catalysed by phosphinothricin acetyltransferase: J8N69_09390.
* N-Acetylphosphinothricin <=> L-Phosphinothricin. Acetyl-CoA + L-Phosphinothricin <=> CoA + N-Acetylphosphinothricin (R08938, EC 2.3.1.183). Catalysed by phosphinothricin acetyltransferase: J8N69_09390.
* Isocitrate <=> Oxalosuccinate. Isocitrate + NADP+ <=> Oxalosuccinate + NADPH + H+ (R01899, EC 1.1.1.42). Catalysed by isocitrate dehydrogenase: J8N69_02905.
* Oxalosuccinate <=> 2-Oxoglutarate. Oxalosuccinate <=> 2-Oxoglutarate + CO2 (R00268, EC 1.1.1.42). Catalysed by isocitrate dehydrogenase: J8N69_02905.
* (S)-Malate <=> Oxaloacetate. (S)-Malate + Quinone <=> Oxaloacetate + Hydroquinone (R00361, EC 1.1.5.4). Catalysed by malate dehydrogenase (quinone): mqo (J8N69_09815).
* (S)-Malate <=> Fumarate. (S)-Malate <=> Fumarate + H2O (R01082, EC 4.2.1.2). Catalysed by fumarate hydratase, class I: J8N69_15495; fumarate hydratase, class II: J8N69_05725.
* D-Glucose 1-phosphate <=> alpha-D-Glucose 6-phosphate (R00959, EC 5.4.2.2). Catalysed by phosphoglucomutase: pgm (J8N69_16460).
* alpha-D-Glucose 6-phosphate <=> beta-D-Glucose 6-phosphate (R02739, EC 5.1.3.15, 5.3.1.9). Catalysed by glucose-6-phosphate 1-epimerase: J8N69_10015; glucose-6-phosphate isomerase: pgi (J8N69_09025).
* beta-D-Glucose 6-phosphate <=> D-Glucono-1,5-lactone 6-phosphate. beta-D-Glucose 6-phosphate + NADP+ <=> D-Glucono-1,5-lactone 6-phosphate + NADPH + H+ (R02736, EC 1.1.1.363, 1.1.1.49). Catalysed by glucose-6-phosphate 1-dehydrogenase: zwf (J8N69_11235).
* D-Glucono-1,5-lactone 6-phosphate <=> 6-Phospho-D-gluconate. D-Glucono-1,5-lactone 6-phosphate + H2O <=> 6-Phospho-D-gluconate (R02035, EC 3.1.1.31). Catalysed by 6-phosphogluconolactonase: J8N69_09600.
* 6-Phospho-D-gluconate <=> D-Ribulose 5-phosphate. 6-Phospho-D-gluconate + NADP+ <=> D-Ribulose 5-phosphate + CO2 + NADPH + H+ (R01528, EC 1.1.1.44). Catalysed by 6-phosphogluconate dehydrogenase: gndA (J8N69_03930).
* 6-Phospho-D-gluconate <=> D-Ribulose 5-phosphate. 6-Phospho-D-gluconate + NAD+ <=> D-Ribulose 5-phosphate + CO2 + NADH + H+ (R10221, EC 1.1.1.343). Catalysed by 6-phosphogluconate dehydrogenase: gndA.
* beta-D-Glucose 6-phosphate <=> D-Glucono-1,5-lactone 6-phosphate. beta-D-Glucose 6-phosphate + NAD+ <=> D-Glucono-1,5-lactone 6-phosphate + NADH + H+ (R10907, EC 1.1.1.363). Catalysed by glucose-6-phosphate 1-dehydrogenase: zwf.
* alpha-D-Glucose 6-phosphate <=> beta-D-Fructose 6-phosphate (R02740, EC 5.3.1.9). Catalysed by glucose-6-phosphate isomerase: pgi.
* alpha-D-Glucose 6-phosphate <=> D-Fructose 6-phosphate (R13199, EC 5.3.1.9). Catalysed by glucose-6-phosphate isomerase: pgi.
* D-Glucose 1-phosphate <=> D-Glucose 6-phosphate (R08639, EC 5.4.2.2). Catalysed by phosphoglucomutase: pgm.
* D-Glucose 6-phosphate <=> D-Glucose. ATP + D-Glucose <=> ADP + D-Glucose 6-phosphate (R00299, EC 2.7.1.2). Catalysed by glucokinase: glk (J8N69_11230).
* D-Gluconic acid <=> 6-Phospho-D-gluconate. ATP + D-Gluconic acid <=> ADP + 6-Phospho-D-gluconate (R01737, EC 2.7.1.12). Catalysed by gluconokinase: J8N69_10230.
* D-Glucose <=> D-Glucono-1,5-lactone. D-Glucose + Ubiquinone <=> D-Glucono-1,5-lactone + Ubiquinol (R06620, EC 1.1.5.2). Catalysed by quinoprotein glucose dehydrogenase: J8N69_11035.
* D-Glucose 6-phosphate <=> D-Fructose 6-phosphate (R00771, EC 5.3.1.9). Catalysed by glucose-6-phosphate isomerase: pgi.
* 1D-myo-Inositol 3-phosphate <=> myo-Inositol. 1D-myo-Inositol 3-phosphate + H2O <=> myo-Inositol + Orthophosphate (R01187, EC 3.1.3.25). Catalysed by myo-inositol-1(or 4)-monophosphatase: J8N69_03940, J8N69_04970.
* Starch <=> D-Glucose 1-phosphate. Starch + Orthophosphate <=> Amylose + D-Glucose 1-phosphate (R02111, EC 2.4.1.1). Catalysed by glycogen phosphorylase: J8N69_10105.
* L-Homoserine <=> O-Succinyl-L-homoserine. Succinyl-CoA + L-Homoserine <=> CoA + O-Succinyl-L-homoserine (R01777, EC 2.3.1.46). Catalysed by homoserine O-acetyltransferase/O-succinyltransferase: J8N69_07325.
* Succinate <=> Succinyl-CoA. ATP + Succinate + CoA <=> ADP + Orthophosphate + Succinyl-CoA (R00405, EC 6.2.1.5). Catalysed by succinyl-CoA synthetase alpha subunit: sucD (J8N69_00270); succinyl-CoA synthetase beta subunit: sucC (J8N69_00275).
* Succinate <=> Fumarate. Quinone + Succinate <=> Hydroquinone + Fumarate (R02164, EC 1.3.5.1). Catalysed by succinate dehydrogenase flavoprotein subunit: J8N69_00300; succinate dehydrogenase iron-sulfur subunit: J8N69_00295; succinate dehydrogenase cytochrome b subunit: sdhC (J8N69_00310); succinate dehydrogenase membrane anchor subunit: sdhD (J8N69_00305).
* L-Threonine <=> Glycine. L-Threonine <=> Glycine + Acetaldehyde (R00751, EC 4.1.2.48). Catalysed by threonine aldolase: J8N69_15335.
* L-Threonine <=> 2-Oxobutanoate. L-Threonine <=> 2-Oxobutanoate + Ammonia (R00996, EC 4.3.1.19). Catalysed by threonine dehydratase: ilvA.
* Fe-coproporphyrin III <=> Coproporphyrin III. Fe-coproporphyrin III + 2 H+ <=> Coproporphyrin III + Fe2+ (R11329, EC 4.99.1.9). Catalysed by protoporphyrin/coproporphyrin ferrochelatase: hemH.
* Aminofructose 6-phosphate <=> Iminoerythrose 4-phosphate. Aminofructose 6-phosphate + D-Ribose 5-phosphate <=> Iminoerythrose 4-phosphate + Sedoheptulose 7-phosphate (R06590, EC 2.2.1.1). Catalysed by transketolase: tkt.
* AMP <=> ADP. ATP + AMP <=> 2 ADP (R00127, EC 2.7.4.3). Catalysed by adenylate kinase: adk (J8N69_01990).
* IMP <=> 1-(5'-Phosphoribosyl)-5-formamido-4-imidazolecarboxamide. IMP + H2O <=> 1-(5'-Phosphoribosyl)-5-formamido-4-imidazolecarboxamide (R01127, EC 3.5.4.10). Catalysed by phosphoribosylaminoimidazolecarboxamide formyltransferase / IMP cyclohydrolase: purH (J8N69_12675).
* IMP <=> Xanthosine 5'-phosphate. IMP + NAD+ + H2O <=> Xanthosine 5'-phosphate + NADH + H+ (R01130, EC 1.1.1.205). Catalysed by IMP dehydrogenase: guaB (J8N69_10510).
* Xanthosine 5'-phosphate <=> Xanthine. Xanthosine 5'-phosphate + Diphosphate <=> Xanthine + 5-Phospho-alpha-D-ribose 1-diphosphate (R02142, EC 2.4.2.22, 2.4.2.8). Catalysed by hypoxanthine phosphoribosyltransferase: J8N69_13070; xanthine phosphoribosyltransferase: gpt (J8N69_05075).
* Xanthosine 5'-phosphate <=> Xanthosine. Xanthosine 5'-phosphate + H2O <=> Xanthosine + Orthophosphate (R02719, EC 3.1.3.5). Catalysed by 5'-nucleotidase: J8N69_13495; 5'/3'-nucleotidase: surE (J8N69_01750); 5'-nucleotidase / UDP-sugar diphosphatase: J8N69_07430.
* Xanthosine <=> Xanthine. Xanthosine + Orthophosphate <=> Xanthine + alpha-D-Ribose 1-phosphate (R02297, EC 2.4.2.1). Catalysed by purine/pyrimidine-nucleoside phosphorylase: J8N69_00865.
* L-Asparagine <=> L-Aspartate. L-Asparagine + H2O <=> L-Aspartate + Ammonia (R00485, EC 3.5.1.1). Catalysed by L-asparaginase: J8N69_14420.
* Sulfate <=> Adenylyl sulfate. ATP + Sulfate <=> Diphosphate + Adenylyl sulfate (R00529, EC 2.7.7.4). Catalysed by sulfate adenylyltransferase subunit 1: cysN (J8N69_16205); sulfate adenylyltransferase subunit 2: cysD (J8N69_16210).
* N-Acetylornithine <=> L-Ornithine. N-Acetylornithine + H2O <=> Acetate + L-Ornithine (R00669, EC 3.5.1.16). Catalysed by acetylornithine deacetylase: argE (J8N69_12050).
* Ethanol <=> Acetaldehyde. Ethanol + NADP+ <=> Acetaldehyde + NADPH + H+ (R00746, EC 1.1.1.2). Catalysed by alcohol dehydrogenase (NADP+): J8N69_07880.
* Ethanol <=> Acetaldehyde. Ethanol + NAD+ <=> Acetaldehyde + NADH + H+ (R00754, EC 1.1.1.1). Catalysed by S-(hydroxymethyl)glutathione dehydrogenase / alcohol dehydrogenase: J8N69_05685.
* 5-Phosphoribosylamine <=> 5-Phospho-alpha-D-ribose 1-diphosphate. 5-Phosphoribosylamine + Diphosphate + L-Glutamate <=> L-Glutamine + 5-Phospho-alpha-D-ribose 1-diphosphate + H2O (R01072, EC 2.4.2.14). Catalysed by amidophosphoribosyltransferase: purF (J8N69_15030).
* L-Leucine <=> 4-Methyl-2-oxopentanoate. L-Leucine + 2-Oxoglutarate <=> 4-Methyl-2-oxopentanoate + L-Glutamate (R01090, EC 2.6.1.42). Catalysed by branched-chain amino acid aminotransferase: J8N69_01325.
* Butanoyl-CoA <=> Crotonoyl-CoA. Butanoyl-CoA + NAD+ <=> Crotonoyl-CoA + NADH + H+ (R01171, EC 1.3.1.44). Catalysed by enoyl-[acyl-carrier protein] reductase / trans-2-enoyl-CoA reductase (NAD+): J8N69_00610.
* alpha-D-Glucose <=> beta-D-Glucose (R01602, EC 5.1.3.3). Catalysed by aldose 1-epimerase: J8N69_14285.
* beta-D-Glucose <=> beta-D-Glucose 6-phosphate. ATP + beta-D-Glucose <=> ADP + beta-D-Glucose 6-phosphate (R01600, EC 2.7.1.2). Catalysed by glucokinase: glk.
* Apo-[acyl-carrier protein] <=> Acyl-carrier protein. CoA + Apo-[acyl-carrier protein] <=> Adenosine 3',5'-bisphosphate + Acyl-carrier protein (R01625, EC 2.7.8.7). Catalysed by holo-[acyl-carrier protein] synthase: J8N69_02025.
* alpha-D-Glucose <=> alpha-D-Glucose 6-phosphate. ATP + alpha-D-Glucose <=> ADP + alpha-D-Glucose 6-phosphate (R01786, EC 2.7.1.2). Catalysed by glucokinase: glk.
* (S)-3-Hydroxybutanoyl-CoA <=> Acetoacetyl-CoA. (S)-3-Hydroxybutanoyl-CoA + NAD+ <=> Acetoacetyl-CoA + NADH + H+ (R01975, EC 1.1.1.35). Catalysed by 3-hydroxyacyl-CoA dehydrogenase / enoyl-CoA hydratase / 3-hydroxybutyryl-CoA epimerase / enoyl-CoA isomerase: fadB (J8N69_01230).
* Prunasin <=> Mandelonitrile. Prunasin + H2O <=> Mandelonitrile + D-Glucose (R02558, EC 3.2.1.21). Catalysed by beta-glucosidase: J8N69_14160; beta-glucosidase: J8N69_07155.
* Prunasin <=> Amygdalin. Prunasin + D-Glucose <=> Amygdalin + H2O (R02985, EC 3.2.1.21). Catalysed by beta-glucosidase: J8N69_14160; beta-glucosidase: J8N69_07155.
* (S)-3-Hydroxybutanoyl-CoA <=> Crotonoyl-CoA. (S)-3-Hydroxybutanoyl-CoA <=> Crotonoyl-CoA + H2O (R03026, EC 4.2.1.17). Catalysed by 3-hydroxyacyl-CoA dehydrogenase / enoyl-CoA hydratase / 3-hydroxybutyryl-CoA epimerase / enoyl-CoA isomerase: fadB.
* 5-Phosphoribosylamine <=> 5'-Phosphoribosylglycinamide. ATP + 5-Phosphoribosylamine + Glycine <=> ADP + Orthophosphate + 5'-Phosphoribosylglycinamide (R04144, EC 6.3.4.13). Catalysed by phosphoribosylamine---glycine ligase: purD (J8N69_12670).
* 5'-Phosphoribosylglycinamide <=> 5'-Phosphoribosyl-N-formylglycinamide. 10-Formyltetrahydrofolate + 5'-Phosphoribosylglycinamide <=> Tetrahydrofolate + 5'-Phosphoribosyl-N-formylglycinamide (R04325, EC 2.1.2.2). Catalysed by phosphoribosylglycinamide formyltransferase 1: purN (J8N69_00335).
* 5'-Phosphoribosyl-N-formylglycinamide <=> 2-(Formamido)-N1-(5'-phosphoribosyl)acetamidine. ATP + 5'-Phosphoribosyl-N-formylglycinamide + L-Glutamine + H2O <=> ADP + Orthophosphate + 2-(Formamido)-N1-(5'-phosphoribosyl)acetamidine + L-Glutamate (R04463, EC 6.3.5.3). Catalysed by phosphoribosylformylglycinamidine synthase: purL (J8N69_09110).
* 2-(Formamido)-N1-(5'-phosphoribosyl)acetamidine <=> Aminoimidazole ribotide. ATP + 2-(Formamido)-N1-(5'-phosphoribosyl)acetamidine <=> ADP + Orthophosphate + Aminoimidazole ribotide (R04208, EC 6.3.3.1). Catalysed by phosphoribosylformylglycinamidine cyclo-ligase: purM (J8N69_00330).
* Aminoimidazole ribotide <=> 5-Carboxyamino-1-(5-phospho-D-ribosyl)imidazole. ATP + Aminoimidazole ribotide + HCO3- <=> ADP + Orthophosphate + 5-Carboxyamino-1-(5-phospho-D-ribosyl)imidazole (R07404, EC 6.3.4.18). Catalysed by 5-(carboxyamino)imidazole ribonucleotide synthase: purK (J8N69_11895).
* 5-Carboxyamino-1-(5-phospho-D-ribosyl)imidazole <=> 1-(5-Phospho-D-ribosyl)-5-amino-4-imidazolecarboxylate (R07405, EC 5.4.99.18). Catalysed by 5-(carboxyamino)imidazole ribonucleotide mutase: purE (J8N69_11900).
* 1-(5-Phospho-D-ribosyl)-5-amino-4-imidazolecarboxylate <=> 1-(5'-Phosphoribosyl)-5-amino-4-(N-succinocarboxamide)-imidazole. ATP + 1-(5-Phospho-D-ribosyl)-5-amino-4-imidazolecarboxylate + L-Aspartate <=> ADP + Orthophosphate + 1-(5'-Phosphoribosyl)-5-amino-4-(N-succinocarboxamide)-imidazole (R04591, EC 6.3.2.6). Catalysed by phosphoribosylaminoimidazole-succinocarboxamide synthase: purC (J8N69_16525).
* 1-(5'-Phosphoribosyl)-5-amino-4-(N-succinocarboxamide)-imidazole <=> 1-(5'-Phosphoribosyl)-5-amino-4-imidazolecarboxamide. 1-(5'-Phosphoribosyl)-5-amino-4-(N-succinocarboxamide)-imidazole <=> Fumarate + 1-(5'-Phosphoribosyl)-5-amino-4-imidazolecarboxamide (R04559, EC 4.3.2.2). Catalysed by adenylosuccinate lyase: purB (J8N69_02910).
* 1-(5'-Phosphoribosyl)-5-amino-4-imidazolecarboxamide <=> 1-(5'-Phosphoribosyl)-5-formamido-4-imidazolecarboxamide. 10-Formyltetrahydrofolate + 1-(5'-Phosphoribosyl)-5-amino-4-imidazolecarboxamide <=> Tetrahydrofolate + 1-(5'-Phosphoribosyl)-5-formamido-4-imidazolecarboxamide (R04560, EC 2.1.2.3). Catalysed by phosphoribosylaminoimidazolecarboxamide formyltransferase / IMP cyclohydrolase: purH.
* (2S,3S)-3-Hydroxy-2-methylbutanoyl-CoA <=> 2-Methylacetoacetyl-CoA. (2S,3S)-3-Hydroxy-2-methylbutanoyl-CoA + NAD+ <=> 2-Methylacetoacetyl-CoA + NADH + H+ (R04203, EC 1.1.1.35). Catalysed by 3-hydroxyacyl-CoA dehydrogenase / enoyl-CoA hydratase / 3-hydroxybutyryl-CoA epimerase / enoyl-CoA isomerase: fadB.
* (2S,3S)-3-Hydroxy-2-methylbutanoyl-CoA <=> 2-Methylbut-2-enoyl-CoA. (2S,3S)-3-Hydroxy-2-methylbutanoyl-CoA <=> 2-Methylbut-2-enoyl-CoA + H2O (R04204, EC 4.2.1.17). Catalysed by 3-hydroxyacyl-CoA dehydrogenase / enoyl-CoA hydratase / 3-hydroxybutyryl-CoA epimerase / enoyl-CoA isomerase: fadB.
* 2-Octaprenyl-6-methoxy-1,4-benzoquinone <=> 2-Octaprenyl-3-methyl-6-methoxy-1,4-benzoquinone. 2-Octaprenyl-6-methoxy-1,4-benzoquinone + S-Adenosyl-L-methionine <=> 2-Octaprenyl-3-methyl-6-methoxy-1,4-benzoquinone + S-Adenosyl-L-homocysteine (R04990). Catalysed by demethylmenaquinone methyltransferase / 2-methoxy-6-polyprenyl-1,4-benzoquinol methylase: ubiE.
* 2-Octaprenyl-3-methyl-5-hydroxy-6-methoxy-1,4-benzoquinone <=> Ubiquinone-8. 2-Octaprenyl-3-methyl-5-hydroxy-6-methoxy-1,4-benzoquinone + S-Adenosyl-L-methionine <=> Ubiquinone-8 + S-Adenosyl-L-homocysteine (R05614, EC 2.1.1.64). Catalysed by 2-polyprenyl-6-hydroxyphenyl methylase / 3-demethylubiquinone-9 3-methyltransferase: ubiG.
* UDP-glucose <=> D-Glucose 1-phosphate. UTP + D-Glucose 1-phosphate <=> Diphosphate + UDP-glucose (R00289, EC 2.7.7.9). Catalysed by UTP--glucose-1-phosphate uridylyltransferase: galU (J8N69_10900).
* D-Fructose <=> D-Fructose 6-phosphate. ATP + D-Fructose <=> ADP + D-Fructose 6-phosphate (R00760, EC 2.7.1.4). Catalysed by fructokinase: J8N69_07395.
* Sucrose <=> D-Fructose. Sucrose + H2O <=> D-Fructose + D-Glucose (R00801, EC 3.2.1.20, 3.2.1.26). Catalysed by alpha-glucosidase: J8N69_07370, J8N69_08145, J8N69_16380; beta-fructofuranosidase: J8N69_14130.
* Enzyme N6-(dihydrolipoyl)lysine + NAD+ <=> Enzyme N6-(lipoyl)lysine + NADH + H+ (R07618, EC 1.8.1.4). Catalysed by dihydrolipoyl dehydrogenase: lpdA.

Other genes on the map
* glpE (J8N69_11290): thiosulfate sulfurtransferase GlpE [K02439; EC 2.8.1.1]
* J8N69_16615: fatty acid synthesis protein [K03621; EC 2.3.1.274]
* aguB (J8N69_00485): N-carbamoylputrescine amidase [K12251; EC 3.5.1.53]

Modules complete in this genome
* Valine/isoleucine biosynthesis, pyruvate => valine / 2-oxobutanoate => isoleucine (M00019)
* Cysteine biosynthesis, serine => cysteine (M00021)
* Shikimate pathway, phosphoenolpyruvate + erythrose-4P => chorismate (M00022)
* Tryptophan biosynthesis, chorismate => tryptophan (M00023)
* Phenylalanine biosynthesis, chorismate => phenylpyruvate => phenylalanine (M00024)
* Histidine biosynthesis, PRPP => histidine (M00026)
* Tyrosine biosynthesis, chorismate => arogenate => tyrosine (M00040)
* Pantothenate biosynthesis, valine/L-aspartate => pantothenate (M00119)
* Threonine biosynthesis, aspartate => homoserine => threonine (M00018)
* Heme biosynthesis, plants and bacteria, glutamate => heme (M00121)
* Leucine biosynthesis, 2-oxoisovalerate => 2-oxoisocaproate (M00432)
* Siroheme biosynthesis, glutamyl-tRNA => siroheme (M00846)

Related pathways
* Glycolysis / Gluconeogenesis; Citrate cycle (TCA cycle); Pentose phosphate pathway; Ascorbate and aldarate metabolism; Ubiquinone and other terpenoid-quinone biosynthesis; Arginine biosynthesis; Purine metabolism; Alanine, aspartate and glutamate metabolism; Glycine, serine and threonine metabolism; Monobactam biosynthesis; Cysteine and methionine metabolism; Valine, leucine and isoleucine degradation; Valine, leucine and isoleucine biosynthesis; Lysine biosynthesis; Carbapenem biosynthesis; Histidine metabolism; Tryptophan metabolism; Phenylalanine, tyrosine and tryptophan biosynthesis; Novobiocin biosynthesis; Phosphonate and phosphinate metabolism; Cyanoamino acid metabolism; Starch and sucrose metabolism; Streptomycin biosynthesis; Polyketide sugar unit biosynthesis; Acarbose and validamycin biosynthesis; Glycerophospholipid metabolism; alpha-Linolenic acid metabolism; Glyoxylate and dicarboxylate metabolism; Butanoate metabolism; Riboflavin metabolism; Pantothenate and CoA biosynthesis; Porphyrin metabolism; Terpenoid backbone biosynthesis; Biosynthesis of various antibiotics; Biosynthesis of various plant secondary metabolites
